Secondary transporters in an organism or community that the file does not name
Subsystem of 364 (emmaatlls/git_repository_emma), a genome-scale metabolic model of an organism or community that the file does not name. It holds 5 reactions and 5 genes.
The model file names no subsystems; reactions are grouped by the subsystem or pathway that their identifiers have in BiGG, VMH, KEGG or MetaCyc, so a group may be only a fragment of its pathway.

- Beta D-Galactose [extracellular space] + H+ [extracellular space] => Beta D-Galactose [cytosol] + H+ [cytosol]. GALt2_3, no gene assigned.
- Sodium [extracellular space] + Sulfite [extracellular space] => Sodium [cytosol] + Sulfite [cytosol]. HMR 3951, encoded by POLKBP_00734.
- H+ [extracellular space] + D-Sorbitol [extracellular space] => H+ [cytosol] + D-Sorbitol [cytosol]. D sorbitol transport in via proton symport, encoded by POLKBP_01612.
- L-Aspartate [extracellular space] + Sodium [extracellular space] => L-Aspartate [cytosol] + Sodium [cytosol]. Major Facilitator(MFS) TCDB:2.A.18.6.3, encoded by POLKBP_02294 or POLKBP_02662.
- Sodium [extracellular space] + Phosphate [extracellular space] => Sodium [cytosol] + Phosphate [cytosol]. Major Facilitator(MFS) TCDB:2.A.1.14.6, encoded by POLKBP_00965.